One subsystem of Path2Models BMID000000140878, a genome-scale metabolic model of Eggerthella lenta (strain ATCC 25559 / DSM 2243 / JCM 9979 / NCTC 11813 / VPI 0255): 2 reactions and 1 gene.
The model assigns no subsystems; reactions are grouped by the KEGG pathway of their KEGG reaction, so a group may be only a fragment of its pathway. Arrows are two-way because the pipeline did not curate directions.

reaction | equation | compartment | EC | gene rule | PMID
retinol:NAD+ oxidoreductase | H(+) + NADH(2-) + retinal <-> all-trans-retinol + NAD(+) | intracellular | 1.1.1.1, 1.1.1.105 | Elen_2478 | -
retinol: NADP+ oxidoreductase | H(+) + retinal + NADPH <-> all-trans-retinol + NADP(+) | intracellular | 1.1.1.-, 1.1.1.105, 1.1.1.300 | Elen_2478 | -

Subsystem: Retinol metabolism